Pathway: Microbial metabolism in diverse environments - Ralstonia solanacearum PSI07 (part 1 of 3)
KEGG pathway rsl01120
Organism: Ralstonia solanacearum PSI07 (Prokaryotes > Bacteria > Betaproteobacteria > Ralstonia)
Projected from a reference pathway through KEGG orthologs, so not all of it need apply to this organism.
Class: Pathway map

Benzoate degradation, benzoate => catechol / methylbenzoate => methylcatechol (module M00551, complete in this genome)
(1) Benzoate <=> (1R,6S)-1,6-Dihydroxycyclohexa-2,4-diene-1-carboxylate. Benzoate + NADH + H+ + Oxygen <=> (1R,6S)-1,6-Dihydroxycyclohexa-2,4-diene-1-carboxylate + NAD+ (R05621, EC 1.14.12.10). Catalysed by benzoate/toluate 1,2-dioxygenase subunit alpha: benA (RPSI07_1887); benzoate/toluate 1,2-dioxygenase subunit beta: benB (RPSI07_1886); benzoate/toluate 1,2-dioxygenase reductase component: benC (RPSI07_1885).
(2) (1R,6S)-1,6-Dihydroxycyclohexa-2,4-diene-1-carboxylate <=> Catechol. (1R,6S)-1,6-Dihydroxycyclohexa-2,4-diene-1-carboxylate + NAD+ <=> Catechol + NADH + CO2 + H+ (R00813, EC 1.3.1.25). Catalysed by dihydroxycyclohexadiene carboxylate dehydrogenase: benD (RPSI07_1884).
(3) New starting compound: Toluate <=> cis-1,2-Dihydroxy-4-methylcyclohexa-3,5-diene-1-carboxylate. Toluate + Oxygen + NADH + H+ <=> cis-1,2-Dihydroxy-4-methylcyclohexa-3,5-diene-1-carboxylate + NAD+ (R05290, EC 1.14.12.-). Catalysed by benzoate/toluate 1,2-dioxygenase subunit alpha: benA; benzoate/toluate 1,2-dioxygenase subunit beta: benB; benzoate/toluate 1,2-dioxygenase reductase component: benC.
(4) cis-1,2-Dihydroxy-4-methylcyclohexa-3,5-diene-1-carboxylate <=> 4-Methylcatechol. cis-1,2-Dihydroxy-4-methylcyclohexa-3,5-diene-1-carboxylate + NAD+ <=> 4-Methylcatechol + CO2 + NADH + H+ (R05292, EC 1.3.1.67). Catalysed by dihydroxycyclohexadiene carboxylate dehydrogenase: benD.
(5) New starting compound: o-Toluate <=> 1,2-Dihydroxy-6-methylcyclohexa-3,5-dienecarboxylate. o-Toluate + Oxygen + NADH + H+ <=> 1,2-Dihydroxy-6-methylcyclohexa-3,5-dienecarboxylate + NAD+ (R05428, EC 1.14.12.-). Catalysed by benzoate/toluate 1,2-dioxygenase subunit alpha: benA; benzoate/toluate 1,2-dioxygenase subunit beta: benB; benzoate/toluate 1,2-dioxygenase reductase component: benC.
(6) 1,2-Dihydroxy-6-methylcyclohexa-3,5-dienecarboxylate <=> 2,3-Dihydroxytoluene. 1,2-Dihydroxy-6-methylcyclohexa-3,5-dienecarboxylate + NAD+ <=> 2,3-Dihydroxytoluene + NADH + CO2 + H+ (R05314, EC 1.3.1.68). Catalysed by dihydroxycyclohexadiene carboxylate dehydrogenase: benD.
(7) New starting compound: m-Methylbenzoate <=> 1,6-Dihydroxy-5-methylcyclohexa-2,4-dienecarboxylate. m-Methylbenzoate + NADH + Oxygen + H+ <=> 1,6-Dihydroxy-5-methylcyclohexa-2,4-dienecarboxylate + NAD+ (R05665, EC 1.14.12.-). Catalysed by benzoate/toluate 1,2-dioxygenase subunit alpha: benA; benzoate/toluate 1,2-dioxygenase subunit beta: benB; benzoate/toluate 1,2-dioxygenase reductase component: benC.
(8) 1,6-Dihydroxy-5-methylcyclohexa-2,4-dienecarboxylate <=> 2,3-Dihydroxytoluene. 1,6-Dihydroxy-5-methylcyclohexa-2,4-dienecarboxylate + NAD+ <=> 2,3-Dihydroxytoluene + CO2 + NADH + H+ (R05309, EC 1.3.1.-). Catalysed by dihydroxycyclohexadiene carboxylate dehydrogenase: benD.

Methylcitrate cycle (module M00982, complete in this genome)
(1) Oxaloacetate + Propanoyl-CoA <=> 2-Methylcitrate. 2-Methylcitrate + CoA <=> Propanoyl-CoA + Oxaloacetate + H2O (R00931, EC 2.3.3.5). Catalysed by 2-methylcitrate synthase: prpC (RPSI07_1428), prpC (RPSI07_mp0086).
(2) 2-Methylcitrate <=> 2-Methyl-trans-aconitate. 2-Methylcitrate <=> 2-Methyl-trans-aconitate + H2O (R11263, EC 4.2.1.117). Catalysed by 2-methylcitrate dehydratase (2-methyl-trans-aconitate forming): acnA (RPSI07_mp0085).
(3) 2-Methyl-trans-aconitate <=> (Z)-But-2-ene-1,2,3-tricarboxylate (R11264, EC 5.3.3.-). Catalysed by 2-methylaconitate isomerase: prpF (RPSI07_mp0084).
  Alternative to steps 2-3: 2-Methylcitrate <=> (Z)-But-2-ene-1,2,3-tricarboxylate. 2-Methylcitrate <=> (Z)-But-2-ene-1,2,3-tricarboxylate + H2O (R04424, EC 4.2.1.79). Catalysed by 2-methylcitrate dehydratase: prpD (RPSI07_1426).
(4) (Z)-But-2-ene-1,2,3-tricarboxylate <=> (2S,3R)-3-Hydroxybutane-1,2,3-tricarboxylate. (2S,3R)-3-Hydroxybutane-1,2,3-tricarboxylate <=> (Z)-But-2-ene-1,2,3-tricarboxylate + H2O (R04425, EC 4.2.1.99). Catalysed by aconitate hydratase A / 2-methylisocitrate dehydratase: acnA (RPSI07_1425), acnA (RPSI07_mp0134).
(5) (2S,3R)-3-Hydroxybutane-1,2,3-tricarboxylate <=> Succinate. (2S,3R)-3-Hydroxybutane-1,2,3-tricarboxylate <=> Pyruvate + Succinate (R00409, EC 4.1.3.30). Catalysed by isocitrate/methylisocitrate lyase: aceA (RPSI07_2008); methylisocitrate lyase: prpB (RPSI07_1429), prpB (RPSI07_mp0087).
(6) Succinate <=> Fumarate. Quinone + Succinate <=> Hydroquinone + Fumarate (R02164, EC 1.3.5.1). Catalysed by succinate dehydrogenase flavoprotein subunit: sdhA (RPSI07_1435); succinate dehydrogenase iron-sulfur subunit: sdhB (RPSI07_1436); succinate dehydrogenase cytochrome b subunit: sdhC (RPSI07_1433); succinate dehydrogenase membrane anchor subunit: sdhD (RPSI07_1434).
(7) Fumarate <=> (S)-Malate. (S)-Malate <=> Fumarate + H2O (R01082, EC 4.2.1.2). Catalysed by fumarate hydratase, class I: fumA (RPSI07_1475); fumarate hydratase, class II: fumC (RPSI07_mp1318).
(8) (S)-Malate <=> Oxaloacetate. (S)-Malate + NAD+ <=> Oxaloacetate + NADH + H+ (R00342, EC 1.1.1.37). Catalysed by malate dehydrogenase: mdh (RPSI07_1431). Alternatively: (S)-Malate + Quinone <=> Oxaloacetate + Hydroquinone (R00361, EC 1.1.5.4). Catalysed by malate dehydrogenase (quinone): mqo (RPSI07_mp0750).

Pentose phosphate pathway, non-oxidative phase, fructose-6P => ribose-5P (module M00007, complete in this genome)
(1) D-Fructose 6-phosphate + D-Glyceraldehyde 3-phosphate <=> D-Erythrose 4-phosphate + D-Xylulose 5-phosphate (R01067, EC 2.2.1.1). Catalysed by transketolase: tktA (RPSI07_0759).
(2) D-Erythrose 4-phosphate + D-Fructose 6-phosphate <=> Sedoheptulose 7-phosphate + D-Glyceraldehyde 3-phosphate. Sedoheptulose 7-phosphate + D-Glyceraldehyde 3-phosphate <=> D-Erythrose 4-phosphate + D-Fructose 6-phosphate (R08575, EC 2.2.1.2). Catalysed by transaldolase: tal (RPSI07_2146).
(3) Sedoheptulose 7-phosphate + D-Glyceraldehyde 3-phosphate <=> D-Ribose 5-phosphate + D-Xylulose 5-phosphate (R01641, EC 2.2.1.1). Catalysed by transketolase: tktA.
(4) D-Xylulose 5-phosphate <=> D-Ribulose 5-phosphate. D-Ribulose 5-phosphate <=> D-Xylulose 5-phosphate (R01529, EC 5.1.3.1). Catalysed by ribulose-phosphate 3-epimerase: rpe (RPSI07_0625).
(5) D-Ribulose 5-phosphate <=> D-Ribose 5-phosphate. D-Ribose 5-phosphate <=> D-Ribulose 5-phosphate (R01056, EC 5.3.1.6). Catalysed by ribose 5-phosphate isomerase A: rpiA (RPSI07_2145).

Entner-Doudoroff pathway, glucose-6P => glyceraldehyde-3P + pyruvate (module M00008, complete in this genome)
(1) beta-D-Glucose 6-phosphate <=> D-Glucono-1,5-lactone 6-phosphate. beta-D-Glucose 6-phosphate + NADP+ <=> D-Glucono-1,5-lactone 6-phosphate + NADPH + H+ (R02736, EC 1.1.1.363, 1.1.1.49). Catalysed by glucose-6-phosphate 1-dehydrogenase: zwf (RPSI07_mp1663).
(2) D-Glucono-1,5-lactone 6-phosphate <=> 6-Phospho-D-gluconate. D-Glucono-1,5-lactone 6-phosphate + H2O <=> 6-Phospho-D-gluconate (R02035, EC 3.1.1.31). Catalysed by 6-phosphogluconolactonase: pgl (RPSI07_mp1662); 6-phosphogluconolactonase: RPSI07_3329, RPSI07_mp0131.
(3) 6-Phospho-D-gluconate <=> 2-Dehydro-3-deoxy-6-phospho-D-gluconate. 6-Phospho-D-gluconate <=> 2-Dehydro-3-deoxy-6-phospho-D-gluconate + H2O (R02036, EC 4.2.1.12). Catalysed by phosphogluconate dehydratase: edd (RPSI07_mp1664).
(4) 2-Dehydro-3-deoxy-6-phospho-D-gluconate <=> D-Glyceraldehyde 3-phosphate + Pyruvate (R05605, EC 4.1.2.14). Catalysed by 2-dehydro-3-deoxyphosphogluconate aldolase / (4S)-4-hydroxy-2-oxoglutarate aldolase: RPSI07_mp1220.

Catechol ortho-cleavage, catechol => 3-oxoadipate (module M00568, complete in this genome)
(1) Catechol <=> cis,cis-Muconate. Catechol + Oxygen <=> cis,cis-Muconate (R00817, EC 1.13.11.1). Catalysed by catechol 1,2-dioxygenase: catA (RPSI07_1888).
(2) cis,cis-Muconate <=> (S)-5-Oxo-2,5-dihydrofuran-2-acetate (R06989, EC 5.5.1.1). Catalysed by muconate cycloisomerase: catB (RPSI07_1890).
(3) (S)-5-Oxo-2,5-dihydrofuran-2-acetate <=> 2-Oxo-2,3-dihydrofuran-5-acetate (R06990, EC 5.3.3.4). Catalysed by muconolactone D-isomerase: catC (RPSI07_1889).
(4) 2-Oxo-2,3-dihydrofuran-5-acetate <=> 3-Oxoadipate. 2-Oxo-2,3-dihydrofuran-5-acetate + H2O <=> 3-Oxoadipate (R02991, EC 3.1.1.24). Catalysed by 3-oxoadipate enol-lactonase: pcaD (RPSI07_1172), RPSI07_3114.

Dissimilatory nitrate reduction, nitrate => ammonia (module M00530, complete in this genome)
(1) Nitrate <=> Nitrite. Nitrite + Acceptor + H2O <=> Nitrate + Reduced acceptor (R00798, EC 1.7.99.-). Catalysed by nitrate reductase / nitrite oxidoreductase, alpha subunit: narG (RPSI07_mp1508); nitrate reductase / nitrite oxidoreductase, beta subunit: narH (RPSI07_mp1507); assimilatory nitrate reductase catalytic subunit: napA (RPSI07_mp1245); nitrate reductase gamma subunit: narI (RPSI07_mp1505). Alternatively: Nitrate + Hydroquinone <=> Nitrite + Quinone + H2O (R09497, EC 1.7.5.1). Catalysed by nitrate reductase / nitrite oxidoreductase, alpha subunit: narG; nitrate reductase / nitrite oxidoreductase, beta subunit: narH; nitrate reductase gamma subunit: narI.
(2) Nitrite <=> Ammonia. Ammonia + 3 NAD+ + 2 H2O <=> Nitrite + 3 NADH + 3 H+ (R00787, EC 1.7.1.15, 1.7.1.4). Catalysed by nitrite reductase (NADH) large subunit: nirB (RPSI07_mp1248); nitrite reductase (NADH) small subunit: nirD (RPSI07_mp1247); nitrite reductase [NAD(P)H] large subunit: RPSI07_mp1246.

Phosphate acetyltransferase-acetate kinase pathway, acetyl-CoA => acetate (module M00579, complete in this genome)
(1) Acetyl-CoA <=> Acetyl phosphate. Acetyl-CoA + Orthophosphate <=> CoA + Acetyl phosphate (R00230, EC 2.3.1.8). Catalysed by phosphate acetyltransferase: RPSI07_mp1365.
(2) Acetyl phosphate <=> Acetate. ATP + Acetate <=> ADP + Acetyl phosphate (R00315, EC 2.7.2.1). Catalysed by acetate kinase: ackA (RPSI07_mp1366).

Salicylate degradation, salicylate => gentisate (module M00638, complete in this genome)
(1) Salicylate <=> 2,5-Dihydroxybenzoate. Salicylate + NADH + Oxygen + H+ <=> 2,5-Dihydroxybenzoate + NAD+ + H2O (R07709, EC 1.14.13.172). Catalysed by naphthalene 1,2-dioxygenase ferredoxin component: doxA (RPSI07_2303); naphthalene 1,2-dioxygenase ferredoxin reductase component: ndoR (RPSI07_2300); salicylate 5-hydroxylase large subunit: RPSI07_2301; salicylate 5-hydroxylase small subunit: RPSI07_2302. Alternatively: Salicylate + NADPH + Oxygen + H+ <=> 2,5-Dihydroxybenzoate + NADP+ + H2O (R07710, EC 1.14.13.172). Catalysed by naphthalene 1,2-dioxygenase ferredoxin component: doxA; naphthalene 1,2-dioxygenase ferredoxin reductase component: ndoR; salicylate 5-hydroxylase large subunit: RPSI07_2301; salicylate 5-hydroxylase small subunit: RPSI07_2302.

Reductive pentose phosphate cycle (Calvin cycle) (module M00165, partly present)
(1) CO2 + D-Ribulose 1,5-bisphosphate <=> 3-Phospho-D-glycerate. Reaction R00024. No gene is listed for this step.
(2) 3-Phospho-D-glycerate <=> 3-Phospho-D-glyceroyl phosphate. ATP + 3-Phospho-D-glycerate <=> ADP + 3-Phospho-D-glyceroyl phosphate (R01512, EC 2.7.2.3). Catalysed by phosphoglycerate kinase: pgk (RPSI07_2782).
(3) 3-Phospho-D-glyceroyl phosphate <=> D-Glyceraldehyde 3-phosphate. D-Glyceraldehyde 3-phosphate + Orthophosphate + NAD+ <=> 3-Phospho-D-glyceroyl phosphate + NADH + H+ (R01061, EC 1.2.1.12). Catalysed by glyceraldehyde 3-phosphate dehydrogenase (phosphorylating): gapA (RPSI07_0760).
(4) D-Glyceraldehyde 3-phosphate <=> Glycerone phosphate (R01015, EC 5.3.1.1). Catalysed by triosephosphate isomerase (TIM): tpiA (RPSI07_1365).
(5) D-Glyceraldehyde 3-phosphate + Glycerone phosphate <=> D-Fructose 1,6-bisphosphate. D-Fructose 1,6-bisphosphate <=> Glycerone phosphate + D-Glyceraldehyde 3-phosphate (R01068, EC 4.1.2.13). Catalysed by fructose-bisphosphate aldolase, class II: fbaA (RPSI07_2780).
(6) D-Fructose 1,6-bisphosphate <=> D-Fructose 6-phosphate. D-Fructose 1,6-bisphosphate + H2O <=> D-Fructose 6-phosphate + Orthophosphate (R00762, EC 3.1.3.11). Catalysed by fructose-1,6-bisphosphatase I: fbp (RPSI07_1307).
(7) D-Fructose 6-phosphate + D-Glyceraldehyde 3-phosphate <=> D-Erythrose 4-phosphate + D-Xylulose 5-phosphate. Reaction R01067 (tktA), as in step 1 of module M00007.
(8) D-Erythrose 4-phosphate + Glycerone phosphate <=> Sedoheptulose 1,7-bisphosphate. Sedoheptulose 1,7-bisphosphate <=> Glycerone phosphate + D-Erythrose 4-phosphate (R01829, EC 4.1.2.13). Catalysed by fructose-bisphosphate aldolase, class II: fbaA.
(9) From the product of step 7: D-Erythrose 4-phosphate + D-Fructose 6-phosphate <=> Sedoheptulose 7-phosphate + D-Glyceraldehyde 3-phosphate. Reaction R08575 (tal), as in step 2 of module M00007.
(10) From the product of step 8: Sedoheptulose 1,7-bisphosphate <=> Sedoheptulose 7-phosphate. Reaction R01845. No gene is listed for this step.
(11) Sedoheptulose 7-phosphate + D-Glyceraldehyde 3-phosphate <=> D-Ribose 5-phosphate + D-Xylulose 5-phosphate. Reaction R01641 (tktA), as in step 3 of module M00007.
(12) D-Ribose 5-phosphate <=> D-Ribulose 5-phosphate. Reaction R01056 (rpiA), as in step 5 of module M00007.
(13) From the product of step 11: D-Xylulose 5-phosphate <=> D-Ribulose 5-phosphate. Reaction R01529 (rpe), as in step 4 of module M00007.
(14) D-Ribulose 5-phosphate <=> D-Ribulose 1,5-bisphosphate. Reaction R01523. No gene is listed for this step.

Pentose phosphate pathway (Pentose phosphate cycle) (module M00004, partly present)
(1) beta-D-Glucose 6-phosphate <=> D-Glucono-1,5-lactone 6-phosphate. Reaction R02736 (zwf), as in step 1 of module M00008. Alternatively: beta-D-Glucose 6-phosphate + NAD+ <=> D-Glucono-1,5-lactone 6-phosphate + NADH + H+ (R10907, EC 1.1.1.363). Catalysed by glucose-6-phosphate 1-dehydrogenase: zwf.
(2) D-Glucono-1,5-lactone 6-phosphate <=> 6-Phospho-D-gluconate. Reaction R02035 (pgl, RPSI07_3329, RPSI07_mp0131), as in step 2 of module M00008.
(3) 6-Phospho-D-gluconate <=> D-Ribulose 5-phosphate. Reaction R01528 or R10221. No gene is listed for this step.
(4) D-Ribulose 5-phosphate <=> D-Xylulose 5-phosphate. Reaction R01529 (rpe), as in step 4 of module M00007.
(5) From the product of step 3: D-Ribulose 5-phosphate <=> D-Ribose 5-phosphate. Reaction R01056 (rpiA), as in step 5 of module M00007.
(6) D-Ribose 5-phosphate + D-Xylulose 5-phosphate <=> Sedoheptulose 7-phosphate + D-Glyceraldehyde 3-phosphate. Reaction R01641 (tktA), as in step 3 of module M00007.
(7) Sedoheptulose 7-phosphate + D-Glyceraldehyde 3-phosphate <=> D-Erythrose 4-phosphate + D-Fructose 6-phosphate. Reaction R08575 (tal), as in step 2 of module M00007.
(8) D-Erythrose 4-phosphate + D-Xylulose 5-phosphate <=> D-Fructose 6-phosphate + D-Glyceraldehyde 3-phosphate. Reaction R01067 (tktA), as in step 1 of module M00007.
(9) D-Fructose 6-phosphate <=> alpha-D-Glucose 6-phosphate. alpha-D-Glucose 6-phosphate <=> D-Fructose 6-phosphate (R13199, EC 5.3.1.9). Catalysed by glucose-6-phosphate isomerase: pgi (RPSI07_1764).
(10) alpha-D-Glucose 6-phosphate <=> beta-D-Glucose 6-phosphate (R02739, EC 5.3.1.9). Catalysed by glucose-6-phosphate isomerase: pgi.

Reductive citrate cycle (Arnon-Buchanan cycle) (module M00173, partly present)
(1) Acetyl-CoA <=> Pyruvate. Reaction R01196 or R10866. No gene is listed for this step.
(2) Pyruvate <=> Phosphoenolpyruvate. ATP + Pyruvate + H2O <=> AMP + Phosphoenolpyruvate + Orthophosphate (R00199, EC 2.7.9.2). Catalysed by pyruvate, water dikinase: ppsA (RPSI07_1940).
(3) Phosphoenolpyruvate <=> Oxaloacetate. Orthophosphate + Oxaloacetate <=> H2O + Phosphoenolpyruvate + CO2 (R00345, EC 4.1.1.31). Catalysed by phosphoenolpyruvate carboxylase: ppc (RPSI07_1114).
(4) Oxaloacetate <=> (S)-Malate. Reaction R00342 (mdh), as in step 8 of module M00982.
(5) (S)-Malate <=> Fumarate. Reaction R01082 (fumA, fumC), as in step 7 of module M00982.
(6) Fumarate <=> Succinate. Reaction R02164 (sdhA, sdhB, sdhC, sdhD), as in step 6 of module M00982.
(7) Succinate <=> Succinyl-CoA. ATP + Succinate + CoA <=> ADP + Orthophosphate + Succinyl-CoA (R00405, EC 6.2.1.5). Catalysed by succinyl-CoA synthetase alpha subunit: sucD (RPSI07_2801); succinyl-CoA synthetase beta subunit: sucC (RPSI07_2802).
(8) Succinyl-CoA <=> 2-Oxoglutarate. Reaction R01197. No gene is listed for this step.
(9) 2-Oxoglutarate <=> Isocitrate. Isocitrate + NADP+ <=> 2-Oxoglutarate + CO2 + NADPH + H+ (R00267, EC 1.1.1.42). Catalysed by isocitrate dehydrogenase: icd (RPSI07_0976).
(10) Isocitrate <=> cis-Aconitate. Isocitrate <=> cis-Aconitate + H2O (R01900, EC 4.2.1.3). Catalysed by aconitate hydratase: acnA.
(11) cis-Aconitate <=> Citrate. Citrate <=> cis-Aconitate + H2O (R01325, EC 4.2.1.3). Catalysed by aconitate hydratase: acnA.
(12) Citrate <=> (3S)-Citryl-CoA. Reaction R01322. No gene is listed for this step.
(13) (3S)-Citryl-CoA <=> Oxaloacetate + Acetyl-CoA. Reaction R00354. No gene is listed for this step.

Phenylacetate degradation, phenylaxetate => acetyl-CoA/succinyl-CoA (module M00878, partly present)
(1) Phenylacetic acid <=> Phenylacetyl-CoA. ATP + Phenylacetic acid + CoA <=> AMP + Diphosphate + Phenylacetyl-CoA (R02539, EC 6.2.1.30). Catalysed by phenylacetate-CoA ligase: paaK (RPSI07_0629).
(2) Phenylacetyl-CoA <=> 2-(1,2-Epoxy-1,2-dihydrophenyl)acetyl-CoA. Phenylacetyl-CoA + Oxygen + NADPH + H+ <=> 2-(1,2-Epoxy-1,2-dihydrophenyl)acetyl-CoA + H2O + NADP+ (R09838, EC 1.14.13.149). Catalysed by ring-1,2-phenylacetyl-CoA epoxidase subunit PaaA: paaA (RPSI07_mp0485); ring-1,2-phenylacetyl-CoA epoxidase subunit PaaB: paaB (RPSI07_mp0486); ring-1,2-phenylacetyl-CoA epoxidase subunit PaaC: paaC (RPSI07_mp0487); ring-1,2-phenylacetyl-CoA epoxidase subunit PaaD: paaD (RPSI07_mp0488); ring-1,2-phenylacetyl-CoA epoxidase subunit PaaE: paaE (RPSI07_mp0489).
(3) 2-(1,2-Epoxy-1,2-dihydrophenyl)acetyl-CoA <=> 2-Oxepin-2(3H)-ylideneacetyl-CoA (R09837, EC 5.3.3.18). Catalysed by 2-(1,2-epoxy-1,2-dihydrophenyl)acetyl-CoA isomerase: paaG (RPSI07_0631).
(4) 2-Oxepin-2(3H)-ylideneacetyl-CoA <=> 3-Oxo-5,6-dehydrosuberyl-CoA semialdehyde. Reaction R09836. No gene is listed for this step.
(5) 3-Oxo-5,6-dehydrosuberyl-CoA semialdehyde <=> 3-Oxo-5,6-dehydrosuberyl-CoA. Reaction R09820. No gene is listed for this step.
(6) 3-Oxo-5,6-dehydrosuberyl-CoA <=> 5-Carboxy-2-pentenoyl-CoA. 3-Oxo-5,6-dehydrosuberyl-CoA + CoA <=> 5-Carboxy-2-pentenoyl-CoA + Acetyl-CoA (R09839, EC 2.3.1.223). Catalysed by 2-(1,2-epoxy-1,2-dihydrophenyl)acetyl-CoA isomerase: paaG.
(7) 5-Carboxy-2-pentenoyl-CoA <=> (3S)-3-Hydroxyadipyl-CoA. 5-Carboxy-2-pentenoyl-CoA + H2O <=> (3S)-3-Hydroxyadipyl-CoA (R06942, EC 4.2.1.17). Catalysed by enoyl-CoA hydratase: paaF (RPSI07_0632).
(8) (3S)-3-Hydroxyadipyl-CoA <=> 3-Oxoadipyl-CoA. (3S)-3-Hydroxyadipyl-CoA + NAD+ <=> 3-Oxoadipyl-CoA + NADH + H+ (R06941, EC 1.1.1.157). Catalysed by 3-hydroxybutyryl-CoA dehydrogenase: paaH (RPSI07_1415), RPSI07_3167.
(9) 3-Oxoadipyl-CoA <=> Succinyl-CoA. Succinyl-CoA + Acetyl-CoA <=> CoA + 3-Oxoadipyl-CoA (R00829, EC 2.3.1.16, 2.3.1.174). Catalysed by acetyl-CoA acyltransferase: fadA (RPSI07_2893); 3-oxoadipyl-CoA thiolase: pcaF (RPSI07_1170).

Formaldehyde assimilation, serine pathway (module M00346, partly present)
(1) Glycine <=> L-Serine. 5,10-Methylenetetrahydrofolate + Glycine + H2O <=> Tetrahydrofolate + L-Serine (R00945, EC 2.1.2.1). Catalysed by glycine hydroxymethyltransferase: glyA (RPSI07_2609).
(2) L-Serine <=> Hydroxypyruvate. Reaction R00588. No gene is listed for this step.
(3) Hydroxypyruvate <=> D-Glycerate. D-Glycerate + NAD+ <=> Hydroxypyruvate + NADH + H+ (R01388, EC 1.1.1.81). Catalysed by glyoxylate/hydroxypyruvate/2-ketogluconate reductase: gyaR (RPSI07_2360), RPSI07_mp0633; glyoxylate/hydroxypyruvate reductase: RPSI07_3152, RPSI07_mp1041.
(4) D-Glycerate <=> 2-Phospho-D-glycerate. D-Glycerate + ATP <=> 2-Phospho-D-glycerate + ADP (R08572, EC 2.7.1.165). Catalysed by glycerate 2-kinase: ttuD (RPSI07_2881), ttuD (RPSI07_mp1426).
(5) 2-Phospho-D-glycerate <=> Phosphoenolpyruvate. 2-Phospho-D-glycerate <=> Phosphoenolpyruvate + H2O (R00658, EC 4.2.1.11). Catalysed by enolase 1/2/3: eno (RPSI07_2247).
(6) Phosphoenolpyruvate <=> Oxaloacetate. Reaction R00345 (ppc), as in step 3 of module M00173.
(7) Oxaloacetate <=> (S)-Malate. Reaction R00342 (mdh), as in step 8 of module M00982.
(8) (S)-Malate <=> L-Malyl-CoA. Reaction R01256. No gene is listed for this step.
(9) L-Malyl-CoA <=> Glyoxylate. Reaction R00473. No gene is listed for this step.
(10) Glyoxylate <=> Glycine. Reaction R00588. No gene is listed for this step.

Assimilatory sulfate reduction, sulfate => H2S (module M00176, partly present)
(1) Sulfate <=> Adenylyl sulfate. ATP + Sulfate <=> Diphosphate + Adenylyl sulfate (R00529, EC 2.7.7.4). Catalysed by sulfate adenylyltransferase subunit 1: cysN (RPSI07_1053); sulfate adenylyltransferase subunit 2: cysD (RPSI07_1052).
(2) Adenylyl sulfate <=> 3'-Phosphoadenylyl sulfate. ATP + Adenylyl sulfate <=> ADP + 3'-Phosphoadenylyl sulfate (R00509, EC 2.7.1.25). Catalysed by adenylylsulfate kinase: cysC (RPSI07_mp0114), cysC (RPSI07_mp1348).
(3) 3'-Phosphoadenylyl sulfate <=> Sulfite. Thioredoxin + 3'-Phosphoadenylyl sulfate <=> Thioredoxin disulfide + Sulfite + Adenosine 3',5'-bisphosphate (R02021, EC 1.8.4.8). Catalysed by phosphoadenosine phosphosulfate reductase: cysH (RPSI07_1051).
(4) Sulfite <=> Hydrogen sulfide. Hydrogen sulfide + 3 NADP+ + 3 H2O <=> Sulfite + 3 NADPH + 3 H+ (R00858, EC 1.8.1.2). Catalysed by sulfite reductase (NADPH) hemoprotein beta-component: cysI (RPSI07_1049).

Denitrification, nitrate => nitrogen (module M00529, partly present)
(1) Nitrate <=> Nitrite. Reaction R00798 (narG, narH, napA, narI), as in step 1 of module M00530.
(2) Nitrite <=> Nitric oxide. Nitric oxide + H2O + Ferricytochrome c <=> Nitrite + Ferrocytochrome c + H+ (R00783, EC 1.7.2.1). Catalysed by nitrite reductase (NO-forming): aniA (RPSI07_3198). Alternatively: Nitric oxide + H2O + Oxidized azurin <=> Nitrite + Reduced azurin + H+ (R00785, EC 1.7.2.1). Catalysed by nitrite reductase (NO-forming): aniA.
(3) Nitric oxide <=> Nitrous oxide. 2 Nitric oxide + 2 Ferrocytochrome c + 2 H+ <=> Nitrous oxide + 2 Ferricytochrome c + H2O (R00294, EC 1.7.2.5). Catalysed by nitric oxide reductase subunit B: norB (RPSI07_3196).
(4) Nitrous oxide <=> Nitrogen. Reaction R02804. No gene is listed for this step.

Dimethylsulfoniopropionate (DMSP) degradation, demethylation pathway, DMSP => methanethiol (module M00990, partly present)
(1) S,S-Dimethyl-beta-propiothetin <=> 3-(Methylthio)propanoate. Reaction R10333. No gene is listed for this step.
(2) 3-(Methylthio)propanoate <=> 3-(Methylthio)propanoyl-CoA. ATP + 3-(Methylthio)propanoate + CoA <=> AMP + Diphosphate + 3-(Methylthio)propanoyl-CoA (R10820, EC 6.2.1.44). Catalysed by 3-(methylthio)propionyl---CoA ligase: alkK (RPSI07_1790).
(3) 3-(Methylthio)propanoyl-CoA <=> 3-(Methylthio)acryloyl-CoA. 3-(Methylthio)propanoyl-CoA + Acceptor <=> 3-(Methylthio)acryloyl-CoA + Reduced acceptor (R11130, EC 1.3.99.41). Catalysed by 3-(methylsulfanyl)propanoyl-CoA dehydrogenase: RPSI07_2459, RPSI07_2895.
(4) 3-(Methylthio)acryloyl-CoA <=> Methanethiol + Acetaldehyde. Reaction R10936. No gene is listed for this step.

Further reactions
  Acetyl-CoA <=> Malonyl-CoA. ATP + Acetyl-CoA + HCO3- <=> ADP + Orthophosphate + Malonyl-CoA (R00742, EC 6.4.1.2). Catalysed by acetyl-CoA carboxylase, biotin carboxylase subunit: accC (RPSI07_0722), accC (RPSI07_mp0638); acetyl-CoA carboxylase carboxyl transferase subunit alpha: accA (RPSI07_2208); acetyl-CoA carboxylase carboxyl transferase subunit beta: accD (RPSI07_1449); acetyl-CoA carboxylase biotin carboxyl carrier protein: accB (RPSI07_0723), accB (RPSI07_mp0637), RPSI07_mp0641.
  3-Hydroxypropionyl-CoA <=> Propenoyl-CoA. 3-Hydroxypropionyl-CoA <=> Propenoyl-CoA + H2O (R03045, EC 4.2.1.17). Catalysed by enoyl-CoA hydratase: paaF.
  Propenoyl-CoA <=> Propanoyl-CoA. Propanoyl-CoA + NADP+ <=> Propenoyl-CoA + NADPH + H+ (R00919, EC 1.3.1.-). Catalysed by acrylyl-CoA reductase (NADPH): RPSI07_0611.
  Crotonoyl-CoA <=> (S)-3-Hydroxybutanoyl-CoA. (S)-3-Hydroxybutanoyl-CoA <=> Crotonoyl-CoA + H2O (R03026, EC 4.2.1.17). Catalysed by enoyl-CoA hydratase: paaF.
  (S)-3-Hydroxybutanoyl-CoA <=> Acetoacetyl-CoA. (S)-3-Hydroxybutanoyl-CoA + NAD+ <=> Acetoacetyl-CoA + NADH + H+ (R01975, EC 1.1.1.35). Catalysed by 3-hydroxyacyl-CoA dehydrogenase: fadB (RPSI07_1802), RPSI07_2894.
  Acetoacetyl-CoA <=> Acetyl-CoA. 2 Acetyl-CoA <=> CoA + Acetoacetyl-CoA (R00238, EC 2.3.1.16, 2.3.1.9). Catalysed by acetyl-CoA C-acetyltransferase: phaA (RPSI07_1725), phaA (RPSI07_1730), RPSI07_1804, fadI (RPSI07_2825), RPSI07_3138; acetyl-CoA acyltransferase: fadA.
  2-Hydroxymuconate <=> gamma-Oxalocrotonate (R03966, EC 5.3.2.6). Catalysed by 4-oxalocrotonate tautomerase: RPSI07_2536, RPSI07_mp1753.
  2-Hydroxy-5-methyl-cis,cis-muconate <=> 2-Oxo-5-methyl-cis-muconate (R05389, EC 5.3.2.6). Catalysed by 4-oxalocrotonate tautomerase: RPSI07_2536, RPSI07_mp1753.
  Acetoacetyl-CoA <=> (R)-3-Hydroxybutanoyl-CoA. (R)-3-Hydroxybutanoyl-CoA + NADP+ <=> Acetoacetyl-CoA + NADPH + H+ (R01977, EC 1.1.1.36). Catalysed by acetoacetyl-CoA reductase: phaB (RPSI07_0940), phaB (RPSI07_1726).
  Oxaloacetate + Acetyl-CoA <=> Citrate. Citrate + CoA <=> Acetyl-CoA + H2O + Oxaloacetate (R00351, EC 2.3.3.1, 2.3.3.5). Catalysed by citrate synthase: gltA (RPSI07_1438); 2-methylcitrate synthase: prpC.
  Isocitrate <=> Oxalosuccinate. Isocitrate + NADP+ <=> Oxalosuccinate + NADPH + H+ (R01899, EC 1.1.1.42). Catalysed by isocitrate dehydrogenase: icd.
  Oxalosuccinate <=> 2-Oxoglutarate. Oxalosuccinate <=> 2-Oxoglutarate + CO2 (R00268, EC 1.1.1.42). Catalysed by isocitrate dehydrogenase: icd.
  2-Oxoglutarate <=> L-Glutamate. L-Glutamate + NADP+ + H2O <=> 2-Oxoglutarate + Ammonia + NADPH + H+ (R00248, EC 1.4.1.13, 1.4.1.3). Catalysed by glutamate dehydrogenase (NAD(P)+): gdhA (RPSI07_2888); glutamate synthase (NADPH) large chain: gltB (RPSI07_0533); glutamate synthase (NADPH) small chain: gltD (RPSI07_0534).
  5-Oxopentanoate <=> Glutarate. 5-Oxopentanoate + NAD+ + H2O <=> Glutarate + NADH + H+ (R02401, EC 1.2.1.20). Catalysed by succinate-semialdehyde dehydrogenase / glutarate-semialdehyde dehydrogenase: gabD (RPSI07_2632), gabD (RPSI07_3351), gabD (RPSI07_mp1031), gabD (RPSI07_mp1716).
  Glutarate <=> Glutaryl-CoA. Glutarate + Succinyl-CoA <=> Glutaryl-CoA + Succinate (R13035, EC 2.8.3.-). Catalysed by glutaryl-CoA transferase: RPSI07_2547.
  Glutaryl-CoA <=> Crotonoyl-CoA. Glutaryl-CoA + Electron-transferring flavoprotein <=> Crotonoyl-CoA + Reduced electron-transferring flavoprotein + CO2 (R02488, EC 1.3.8.6). Catalysed by glutaryl-CoA dehydrogenase: RPSI07_2584.
  D-Lysine <=> 6-Amino-2-oxohexanoate (R13034). Catalysed by D-lysine oxidase: RPSI07_mp1706.
  Delta1-Piperideine-2-carboxylate <=> L-Pipecolate. L-Pipecolate + NADP+ <=> Delta1-Piperideine-2-carboxylate + NADPH + H+ (R02203, EC 1.5.1.1). Catalysed by 1-piperideine-2-carboxylate/1-pyrroline-2-carboxylate reductase [NAD(P)H]: RPSI07_0093.
  L-2-Aminoadipate 6-semialdehyde <=> L-2-Aminoadipate (R13037). Catalysed by L-aminoadipate-semialdehyde dehydrogenase: RPSI07_3212, RPSI07_mp1691.
  trans-Cinnamate <=> cis-3-(3-Carboxyethenyl)-3,5-cyclohexadiene-1,2-diol. trans-Cinnamate + Oxygen + NADH + H+ <=> cis-3-(3-Carboxyethenyl)-3,5-cyclohexadiene-1,2-diol + NAD+ (R06783, EC 1.14.12.19). Catalysed by 3-phenylpropionate/trans-cinnamate dioxygenase ferredoxin reductase component: hcaD (RPSI07_2133); 3-phenylpropionate/trans-cinnamate dioxygenase ferredoxin component: RPSI07_2127.
  trans-3-Hydroxycinnamate <=> trans-2,3-Dihydroxycinnamate. trans-3-Hydroxycinnamate + Oxygen + NADH + H+ <=> trans-2,3-Dihydroxycinnamate + H2O + NAD+ (R06787, EC 1.14.13.127). Catalysed by 3-(3-hydroxy-phenyl)propionate hydroxylase: RPSI07_mp0600.
  p-Tolualdehyde <=> Toluate. p-Tolualdehyde + NADP+ + H2O <=> Toluate + NADPH + H+ (R05289, EC 1.2.1.28). Catalysed by benzaldehyde dehydrogenase (NAD): xylC (RPSI07_mp0182).
